AGORA2 Helicobacter pylori CPY1124: CoA synthesis
Organism: Helicobacter pylori CPY1124
11 reactions and 10 genes.
Reactions are grouped by the subsystem they have in other AGORA2 strains.

- apoprotein + CoA => acyl carrier protein + H+ + adenosine 3,5-bismonophosphate(4-) in the cytoplasm. acyl-carrier protein synthase (EC 2.7.8.7), encoded by AYS42_RS04490. MetaNetX MNXR81542.
- 3-methyl-2-oxobutanoate + H2O + 5,10-Methylenetetrahydrofolate => 2-Dehydropantoate + 5,6,7,8-Tetrahydrofolate in the cytoplasm. 3-methyl-2-oxobutanoate hydroxymethyltransferase (EC 2.1.2.11), encoded by 992013.3.1115.peg. MetaNetX MNXR3626.
- 2-Dehydropantoate + H+ + NADPH <=> NADP+ + (R)-Pantoate in the cytoplasm. 2 dehydropantoate 2 reductase (EC 1.1.1.169), encoded by AYS42_RS05530 or WP_001867638.1. MetaNetX MNXR1788.
- beta-alanine + ATP + (R)-Pantoate => AMP + H+ + (R)-Pantothenate + Diphosphate in the cytoplasm. pantothenate synthase (EC 6.3.2.1), encoded by 992013.3.34.peg. MetaNetX MNXR4088.
- ATP + (R)-Pantothenate => D-4-Phosphopantothenate + ADP + H+ in the cytoplasm. Pantothenate Kinase (EC 2.7.1.33), encoded by 992013.3.1012_9.peg. Rhea 16376; KEGG R03018; MetaNetX MNXR103050.
- D-4-Phosphopantothenate + ATP + L-cysteine => N-((R)-4-Phosphopantothenoyl)-L-cysteine + AMP + H+ + Diphosphate in the cytoplasm. Phosphopantothenate-Cysteine Ligase (EC 6.3.2.-, 6.3.2.5), encoded by AYS42_RS04665. Rhea 25159; KEGG R04230; MetaNetX MNXR103120.
- N-((R)-4-Phosphopantothenoyl)-L-cysteine + H+ => CO2 + Pantetheine 4-phosphate in the cytoplasm. Phosphopantothenoylcysteine Decarboxylase (EC 4.1.1.36), encoded by 992013.3.993.peg. Rhea 16796; KEGG R03269; MetaNetX MNXR103098.
- ATP + H+ + Pantetheine 4-phosphate => Dephospho-CoA + Diphosphate in the cytoplasm. Phosphopantetheine Adenylyltransferase (Ec 2.7.7.3), encoded by 992013.3.1534_15.peg. MetaNetX MNXR4514.
- ATP + Dephospho-CoA => ADP + CoA + H+ in the cytoplasm. Dephospho Coenzyme A Kinase (EC 2.7.1.24), encoded by 992013.3.984_12.peg. Rhea 18248; KEGG R00130; MetaNetX MNXR97762.
- ATP + pantetheine <=> ADP + H+ + Pantetheine 4-phosphate in the cytoplasm. ATP:Pantothenate 4-Phosphotransferase (EC 2.7.1.33), encoded by 992013.3.1012_9.peg. MetaNetX MNXR5843.
- D-4-Phosphopantothenate + CTP + L-cysteine => N-((R)-4-Phosphopantothenoyl)-L-cysteine + CMP + H+ + Diphosphate in the cytoplasm. (R)-4-Phosphopantothenate:L-Cysteine Ligase Ec:6.3.2.5, encoded by 992013.3.993.peg. MetaNetX MNXR4400.